A KEGG organism pathway
Organism: Pectobacterium sinaloense (Prokaryotes > Bacteria > Enterobacteria > Pectobacterium)
Genes are placed on KEGG's reference pathway by orthology. The organism may not use every step.
Only part of this genome's gene assignments is listed here.

Reaction sequence 1:
1) UMP <=> UDP. ATP + UMP <=> ADP + UDP (R00158, EC 2.7.4.22). Catalysed by uridylate kinase: pyrH (ACSJGL_13500).
2) UDP <=> UTP. ATP + UDP <=> ADP + UTP (R00156, EC 2.7.4.6). Catalysed by nucleoside-diphosphate kinase: ndk (ACSJGL_03535).
3) UTP => CTP. ATP + UTP + Ammonia <=> ADP + Orthophosphate + CTP (R00571, EC 6.3.4.2). Catalysed by CTP synthase: pyrG (ACSJGL_01790). Alternatively: ATP + UTP + L-Glutamine + H2O <=> ADP + Orthophosphate + CTP + L-Glutamate (R00573, EC 6.3.4.2). Catalysed by CTP synthase: pyrG.
4) CTP <=> CDP. ATP + CDP <=> ADP + CTP (R00570, EC 2.7.4.6). Catalysed by nucleoside-diphosphate kinase: ndk.

Reaction sequence 2 (genes listed for only part of it):
1) IMP => N6-(1,2-Dicarboxyethyl)-AMP. Reaction R01135.
2) N6-(1,2-Dicarboxyethyl)-AMP => AMP. N6-(1,2-Dicarboxyethyl)-AMP <=> Fumarate + AMP (R01083, EC 4.3.2.2). Catalysed by adenylosuccinate lyase: purB (ACSJGL_09370).
3) AMP <=> ADP. Reaction R00127 or R00333.
4) ADP <=> ATP. ATP + NDP <=> ADP + Nucleoside triphosphate (R00331, EC 2.7.4.6). Catalysed by nucleoside-diphosphate kinase: ndk.

Reaction sequence 3 (genes listed for only part of it):
1) ADP => dADP. Reaction R02017.
2) dADP <=> dATP. ATP + dADP <=> ADP + dATP (R01137, EC 2.7.4.6). Catalysed by nucleoside-diphosphate kinase: ndk.
3) New starting compound: GDP => dGDP. Reaction R02019.
4) dGDP <=> dGTP. ATP + dGDP <=> ADP + dGTP (R01857, EC 2.7.4.6). Catalysed by nucleoside-diphosphate kinase: ndk.
5) New starting compound: CDP => dCDP. Reaction R02024.
6) dCDP <=> dCTP. ATP + dCDP <=> ADP + dCTP (R02326, EC 2.7.4.6). Catalysed by nucleoside-diphosphate kinase: ndk.
7) New starting compound: UDP <=> dUDP. Reaction R02018.
8) dUDP <=> dUTP. ATP + dUDP <=> ADP + dUTP (R02331, EC 2.7.4.6). Catalysed by nucleoside-diphosphate kinase: ndk.

Reaction sequence 4 (genes listed for only part of it):
1) UDP <=> dUDP. Reaction R02018.
2) dUDP <=> dUTP. Reaction R02331 (ndk), as in step 8 of reaction sequence 3.
3) dUTP => dUMP. dUTP + H2O <=> dUMP + Diphosphate (R02100, EC 3.6.1.23). Catalysed by dUTP diphosphatase: dut (ACSJGL_17305).
4) dUMP => dTMP. Reaction R02101 or R06613.
5) dTMP => dTDP. ATP + dTMP <=> ADP + dTDP (R02094, EC 2.7.4.9). Catalysed by dTMP kinase: tmk (ACSJGL_05930).
6) dTDP <=> dTTP. ATP + dTDP <=> ADP + dTTP (R02093, EC 2.7.4.6). Catalysed by nucleoside-diphosphate kinase: ndk.

Reaction sequence 5 (genes listed for only part of it):
1) GMP => Guanosine. GMP + H2O <=> Guanosine + Orthophosphate (R01227, EC 3.1.3.-). Catalysed by GMP/IMP 5'-nucleotidase: yrfG (ACSJGL_20130).
2) Guanosine <=> Guanine. Guanosine + Orthophosphate <=> Guanine + alpha-D-Ribose 1-phosphate (R02147, EC 2.4.2.1). Catalysed by purine-nucleoside phosphorylase: deoD (ACSJGL_15025).
3) Guanine => Xanthine. Reaction R01676.
4) Xanthine => Urate. Reaction R02103 or R02107.

Further reactions:
IMP => Inosine. IMP + H2O <=> Inosine + Orthophosphate (R01126, EC 3.1.3.-). Catalysed by GMP/IMP 5'-nucleotidase: yrfG.
Adenosine => Inosine. Adenosine + H2O <=> Inosine + Ammonia (R01560, EC 3.5.4.4). Catalysed by adenosine deaminase: add (ACSJGL_08565).
Inosine <=> Hypoxanthine. Inosine + Orthophosphate <=> Hypoxanthine + alpha-D-Ribose 1-phosphate (R01863, EC 2.4.2.1). Catalysed by purine-nucleoside phosphorylase: deoD.
GDP <=> GTP. ATP + GDP <=> ADP + GTP (R00330, EC 2.7.4.6). Catalysed by nucleoside-diphosphate kinase: ndk.
Adenine <=> AMP. AMP + Diphosphate <=> Adenine + 5-Phospho-alpha-D-ribose 1-diphosphate (R00190, EC 2.4.2.7). Catalysed by adenine phosphoribosyltransferase: apt (ACSJGL_12920).
Hypoxanthine => IMP. IMP + Diphosphate <=> Hypoxanthine + 5-Phospho-alpha-D-ribose 1-diphosphate (R01132, EC 2.4.2.8). Catalysed by hypoxanthine phosphoribosyltransferase: hpt (ACSJGL_03005).
dGMP => Deoxyguanosine. dGMP + H2O <=> Deoxyguanosine + Orthophosphate (R01968, EC 3.1.3.89). Catalysed by 5'-deoxynucleotidase: yfbR (ACSJGL_04515).
Deoxyguanosine <=> Guanine. Deoxyguanosine + Orthophosphate <=> Guanine + 2-Deoxy-D-ribose 1-phosphate (R01969, EC 2.4.2.1). Catalysed by purine-nucleoside phosphorylase: deoD.
Guanine => GMP. GMP + Diphosphate <=> Guanine + 5-Phospho-alpha-D-ribose 1-diphosphate (R01229, EC 2.4.2.22, 2.4.2.8). Catalysed by hypoxanthine phosphoribosyltransferase: hpt; xanthine phosphoribosyltransferase: gpt (ACSJGL_02325).
Uracil => UMP. UMP + Diphosphate <=> Uracil + 5-Phospho-alpha-D-ribose 1-diphosphate (R00966, EC 2.4.2.9). Catalysed by uracil phosphoribosyltransferase: upp (ACSJGL_12670).
Uridine => UMP. ATP + Uridine <=> ADP + UMP (R00964, EC 2.7.1.48). Catalysed by uridine kinase: udk (ACSJGL_11875).
Uridine => UMP. GTP + Uridine <=> GDP + UMP (R00968, EC 2.7.1.48). Catalysed by uridine kinase: udk.
Uridine <=> Uracil. Uridine + Orthophosphate <=> Uracil + alpha-D-Ribose 1-phosphate (R01876, EC 2.4.2.3). Catalysed by uridine phosphorylase: udp (ACSJGL_17080).
Cytidine => CMP. ATP + Cytidine <=> ADP + CMP (R00513, EC 2.7.1.48). Catalysed by uridine kinase: udk.
CMP <=> CDP. ATP + CMP <=> ADP + CDP (R00512, EC 2.7.4.25). Catalysed by CMP/dCMP kinase: cmk (ACSJGL_10005).
Cytidine => CMP. GTP + Cytidine <=> GDP + CMP (R00517, EC 2.7.1.48). Catalysed by uridine kinase: udk.
Cytidine => Uridine. Cytidine + H2O <=> Uridine + Ammonia (R01878, EC 3.5.4.5). Catalysed by cytidine deaminase: cdd (ACSJGL_11000).
dUMP => dUDP. ATP + dUMP <=> ADP + dUDP (R02098, EC 2.7.4.9). Catalysed by dTMP kinase: tmk.
dUMP => Deoxyuridine. dUMP + H2O <=> Deoxyuridine + Orthophosphate (R02102, EC 3.1.3.89). Catalysed by 5'-deoxynucleotidase: yfbR.
dCMP => Deoxycytidine. dCMP + H2O <=> Deoxycytidine + Orthophosphate (R01664, EC 3.1.3.89). Catalysed by 5'-deoxynucleotidase: yfbR.
dCMP <=> dCDP. ATP + dCMP <=> ADP + dCDP (R01665, EC 2.7.4.25). Catalysed by CMP/dCMP kinase: cmk.
Deoxycytidine => Deoxyuridine. Deoxycytidine + H2O <=> Deoxyuridine + Ammonia (R02485, EC 3.5.4.5). Catalysed by cytidine deaminase: cdd.
dCTP => dUTP. dCTP + H2O <=> dUTP + Ammonia (R02325, EC 3.5.4.13). Catalysed by dCTP deaminase: dcd (ACSJGL_11870).
dTMP => Thymidine. dTMP + H2O <=> Thymidine + Orthophosphate (R01569, EC 3.1.3.89). Catalysed by 5'-deoxynucleotidase: yfbR.
Thymidine <=> Thymine. Thymidine + Orthophosphate <=> Thymine + 2-Deoxy-D-ribose 1-phosphate (R01570, EC 2.4.2.4). Catalysed by thymidine phosphorylase: deoA (ACSJGL_15035).
dTTP => dTMP. dTTP + H2O <=> dTMP + Diphosphate (R11323, EC 3.6.1.9). Catalysed by nucleoside triphosphate diphosphatase: mazG (ACSJGL_01785).
Adenosine <=> Adenine. Adenosine + Orthophosphate <=> Adenine + alpha-D-Ribose 1-phosphate (R01561, EC 2.4.2.1). Catalysed by purine-nucleoside phosphorylase: deoD.
Xanthine => Xanthosine 5'-phosphate. Xanthosine 5'-phosphate + Diphosphate <=> Xanthine + 5-Phospho-alpha-D-ribose 1-diphosphate (R02142, EC 2.4.2.22, 2.4.2.8). Catalysed by hypoxanthine phosphoribosyltransferase: hpt; xanthine phosphoribosyltransferase: gpt.
Xanthosine <=> Xanthine. Xanthosine + Orthophosphate <=> Xanthine + alpha-D-Ribose 1-phosphate (R02297, EC 2.4.2.1). Catalysed by purine-nucleoside phosphorylase: deoD.
ATP => AMP. ATP + H2O <=> AMP + Diphosphate (R00087, EC 3.6.1.9). Catalysed by nucleoside triphosphate diphosphatase: mazG.
ATP => dATP. ATP + Formate <=> dATP + CO2 + H2O (R11634, EC 1.1.98.6). Catalysed by ribonucleoside-triphosphate reductase (formate): nrdD (ACSJGL_15995).
GTP => GMP. GTP + H2O <=> GMP + Diphosphate (R00426, EC 3.6.1.9). Catalysed by nucleoside triphosphate diphosphatase: mazG.
GTP => dGTP. GTP + Formate <=> dGTP + CO2 + H2O (R11633, EC 1.1.98.6). Catalysed by ribonucleoside-triphosphate reductase (formate): nrdD.
UTP => UMP. UTP + H2O <=> UMP + Diphosphate (R00662, EC 3.6.1.9). Catalysed by nucleoside triphosphate diphosphatase: mazG.
UTP => dUTP. UTP + Formate <=> dUTP + CO2 + H2O (R11635, EC 1.1.98.6). Catalysed by ribonucleoside-triphosphate reductase (formate): nrdD.
CTP => CMP. CTP + H2O <=> CMP + Diphosphate (R00515, EC 3.6.1.9). Catalysed by nucleoside triphosphate diphosphatase: mazG.
CTP => dCTP. CTP + Formate <=> dCTP + CO2 + H2O (R11636, EC 1.1.98.6). Catalysed by ribonucleoside-triphosphate reductase (formate): nrdD.
dIDP <=> dITP. ATP + dIDP <=> ADP + dITP (R03530, EC 2.7.4.6). Catalysed by nucleoside-diphosphate kinase: ndk.
2'-Deoxyinosine 5'-phosphate => Deoxyinosine. 2'-Deoxyinosine 5'-phosphate + H2O <=> Deoxyinosine + Orthophosphate (R12958, EC 3.1.3.89). Catalysed by 5'-deoxynucleotidase: yfbR.
Deoxyinosine <=> Hypoxanthine. Deoxyinosine + Orthophosphate <=> Hypoxanthine + 2-Deoxy-D-ribose 1-phosphate (R02748, EC 2.4.2.1). Catalysed by purine-nucleoside phosphorylase: deoD.
IDP <=> ITP. ATP + IDP <=> ADP + ITP (R00722, EC 2.7.4.6). Catalysed by nucleoside-diphosphate kinase: ndk.
dAMP => Deoxyadenosine. dAMP + H2O <=> Deoxyadenosine + Orthophosphate (R02088, EC 3.1.3.89). Catalysed by 5'-deoxynucleotidase: yfbR.
Deoxyadenosine => Deoxyinosine. Deoxyadenosine + H2O <=> Deoxyinosine + Ammonia (R02556, EC 3.5.4.4). Catalysed by adenosine deaminase: add.
Deoxyadenosine <=> Adenine. Deoxyadenosine + Orthophosphate <=> Adenine + 2-Deoxy-D-ribose 1-phosphate (R02557, EC 2.4.2.1). Catalysed by purine-nucleoside phosphorylase: deoD.

This pathway is Nucleotide metabolism - Pectobacterium sinaloense.
KEGG pathway psia01232
Class: Pathway map

Modules complete in this genome:
Adenine ribonucleotide biosynthesis, IMP => ADP,ATP (M00049)
Pyrimidine ribonucleotide biosynthesis, UMP => UDP/UTP,CDP/CTP (M00052)
